One subsystem of EMBL GEMs Enterobacter lignolyticus SCF1, a genome-scale metabolic model of Enterobacter lignolyticus SCF1: 18 reactions and 19 genes.
The model file names no subsystems; reactions are grouped by the subsystem or pathway that their identifiers have in BiGG, VMH, KEGG or MetaCyc, so a group may be only a fragment of its pathway.

reaction | equation | compartment | EC | gene rule | PMID
Homoserine O-succinyltransferase | L-Homoserine + Succinyl-CoA → Coenzyme A + O-Succinyl-L-homoserine | cytosol | 2.3.1.46 | WP_013368101.1 | -
O-succinylhomoserine lyase (L-cysteine) | L-Cysteine + O-Succinyl-L-homoserine → L-Cystathionine + H+ + Succinate | cytosol | 2.5.1.48 | WP_013365094.1 or WP_013368275.1 | -
Cystathionine g lyase | L-Cystathionine + H2O → 2-Oxobutanoate + L-Cysteine + Ammonium | cytosol | 4.4.1.1 | WP_013364671.1 or WP_013365094.1 | -
Cystathionine b-lyase | L-Cystathionine + H2O → L-Homocysteine + Ammonium + Pyruvate | cytosol | 4.4.1.8 | WP_013364769.1 or WP_013366198.1 | -
Cystathionine beta synthase | L-Homocysteine + L-Serine → L-Cystathionine + H2O | cytosol | 4.2.1.22 | WP_013364672.1 | -
Methionine synthase | 5-Methyltetrahydrofolate + L-Homocysteine → H+ + L-Methionine + 5,6,7,8-Tetrahydrofolate | cytosol | 2.1.1.13 | WP_013365735.1 or WP_013368096.1 or WP_013368152.1 | -
Methionine adenosyltransferase | ATP + H2O + L-Methionine → S-Adenosyl-L-methionine + Phosphate + Diphosphate | cytosol | 2.5.1.6 | WP_013364841.1 | -
Cytosine 5 methyltransferase | S-Adenosyl-L-methionine + Cytosine ⇌ S-Adenosyl-L-homocysteine + H+ + 5-Methylcytosine | cytosol | 2.1.1.37 | - | -
S-adenosylhomocysteine nucleosidase | S-Adenosyl-L-homocysteine + H2O → Adenine + S-Ribosyl-L-homocysteine | cytosol | 3.2.2.9 | WP_013367540.1 or WP_013367541.1 | -
S-ribosylhomocysteine cleavage enzyme | S-Ribosyl-L-homocysteine → 4,5-dihydroxy-2,3-pentanedione + L-Homocysteine | cytosol | 4.4.1.21 | WP_013365059.1 | -
4,5-dihydroxy-2,3-pentanedione cyclization (spontaneous) | 4,5-dihydroxy-2,3-pentanedione → (2R,4S)-2-methyl-2,4-dihydroxydihydrofuran-3-one | cytosol | - | none (spontaneous) | -
(2R,4S)-2-methyl-2,3,3,4-tetrahydroxytetrahydrofuran synthesis (spontaneous) | H2O + (2R,4S)-2-methyl-2,4-dihydroxydihydrofuran-3-one → (2R,4S)-2-methyl-2,3,3,4-tetrahydroxytetrahydrofuran | cytosol | - | none (spontaneous) | -
METS | 5-Methyltetrahydrofolate + L-Homocysteine → L-Methionine + 5,6,7,8-Tetrahydrofolate | cytosol | 2.1.1.13 | WP_013368096.1 or WP_013368152.1 | -
Methionine g lyase | H2O + L-Methionine → 2-Oxobutanoate + Ammonium + Methanethiol | cytosol | 4.4.1.11 | WP_013365094.1 | -
O-succinylhomoserine lyase (H2S) | Hydrogen sulfide + O-Succinyl-L-homoserine → H+ + L-Homocysteine + Succinate | cytosol | 2.5.1.48 | WP_013365094.1 | -
O succinylhomoserine lyase  elimination   reversible | H2O + O-Succinyl-L-homoserine → 2-Oxobutanoate + H+ + Ammonium + Succinate | cytosol | 4.2.99.9 | WP_013365094.1 | -
L-methionine-S-oxide reductase | L-Methionine Sulfoxide + Reduced thioredoxin → H2O + L-Methionine + Oxidized thioredoxin | cytosol | 1.8.4.14 | (WP_013364250.1 and WP_013365181.1) or (WP_013364250.1 and WP_013368191.1) or (WP_013365181.1 and WP_013367903.1) or (WP_013367903.1 and WP_013368191.1) | -
L-methionine-R-sulfoxide reductase | L-methionine-R-sulfoxide + Reduced thioredoxin → H2O + L-Methionine + Oxidized thioredoxin | cytosol | 1.8.4.14 | (WP_013365181.1 and WP_013366598.1) or (WP_013366598.1 and WP_013368191.1) | -

Subsystem: Methionine Metabolism